One subsystem of Model Exported from COBRA Toolbox (emilpaulitz/PCM), a genome-scale metabolic model of an organism or community that the file does not name: 27 reactions and 11 genes.

- Homogentisate + [PR010401] Phytyl_diphosphate + 5.83112 prot_Q8VWJ1 => Diphosphate, Pyrophosphate + 2-Methyl-6-phytylquinol + CO2, carbon dioxide in the chloroplast. phytyl-diphosphate:homogentisate phytyltransferase (decarboxylating) (EC 2.5.1.115), encoded by At2g18950. Rhea 37975, 37976; KEGG R07500; MetaNetX MNXR145202. Imported from aragem model, gpr from Uniprot
- 2-Methyl-6-phytylquinol + S-Adenosylmethionine + 0.150496 prot_Q9LY74 => H+, proton + 2,3-Dimethyl-5-phytylquinol + Adenosylhomocysteine in the chloroplast. S-adenosyl-L-methionine:2-methyl-6-phytyl-1,4-benzoquinol C3-methyltransferase (EC 2.1.1.295), encoded by At3g63410. Rhea 37979, 37980; KEGG R07501; MetaNetX MNXR198492.
- 2 H+, proton + Chorismate + 2.85024 prot_Q9M9V6 => Isochorismate in the chloroplast. chorismate hydroxymutase (EC 5.4.4.2), encoded by At1g18870. Rhea 18985, 18986; KEGG R01717; MetaNetX MNXR100784.
- Isochorismate + 9.62747 prot_Q9M9V6 => 2 H+, proton + Chorismate in the chloroplast. chorismate hydroxymutase (reversible) (EC 5.4.4.2), encoded by At1g18870. Rhea 18985, 18986; KEGG R01717; MetaNetX MNXR100784.
- 2 H+, proton + Chorismate + 2.85887 prot_Q9S7H8 => Isochorismate in the chloroplast. chorismate hydroxymutase (EC 5.4.4.2), encoded by At1g74710. Rhea 18985, 18986; KEGG R01717; MetaNetX MNXR100784.
- Isochorismate + 9.65664 prot_Q9S7H8 => 2 H+, proton + Chorismate in the chloroplast. chorismate hydroxymutase (reversible) (EC 5.4.4.2), encoded by At1g74710. Rhea 18985, 18986; KEGG R01717; MetaNetX MNXR100784.
- NADH + H+, proton + Phylloquinone + 0.448643 prot_standard => Phylloquinol + NAD+ in the chloroplast. NADH:phylloquinone oxidoreductase (EC 1.6.5.2), no gene assigned. Rhea 74075, 74076; KEGG R03816; MetaNetX MNXR108448. Evidence and GPR from Uniprot or BRENDA
- H+, proton + Phylloquinol + Adenosylhomocysteine + 18.3403 prot_Q3ED65 => Demethylphylloquinol + S-Adenosylmethionine in the chloroplast. S-adenosyl-L-methionine:2-phytyl-1,4-naphthoquinol C-methyltransferase (reversible) (EC 2.1.1.329), encoded by At1g23360. Rhea 40551, 40552; KEGG R04994; MetaNetX MNXR109275.
- Demethylphylloquinol + S-Adenosylmethionine + 18.3403 prot_Q3ED65 => H+, proton + Phylloquinol + Adenosylhomocysteine in the chloroplast. S-adenosyl-L-methionine:2-phytyl-1,4-naphthoquinol C-methyltransferase (EC 2.1.1.329), encoded by At1g23360. Rhea 40551, 40552; KEGG R04994; MetaNetX MNXR109275.
- Adenosine 5-triphosphate + 3 H+, proton + 2-Succinylbenzoate + CoA + 6.56457 prot_Q8VYJ1 => Adenosine 5-monophosphate + Diphosphate, Pyrophosphate + 2-Succinylbenzoyl-CoA in the chloroplast. O-succinylbenzoate:CoA ligase (AMP-forming) (EC 6.2.1.26), encoded by At1g30520. Rhea 17009, 17010; KEGG R04030; MetaNetX MNXR146487. Imported from aragem model, gpr from Uniprot
- 2-Succinylbenzoyl-CoA + 0.448643 prot_standard => H2O, water + 1,4-Dihydroxy-2-naphthoyl-CoA in the chloroplast. 4-(2-carboxyphenyl)-4-oxobutanoyl-CoA dehydratase (cyclizing) (EC 4.1.3.36), no gene assigned. Rhea 26562, 26563; KEGG R07263; MetaNetX MNXR110946. Evidence and GPR from Uniprot or BRENDA
- H+, proton + 2,3-Dimethyl-5-phytylquinol + Adenosylhomocysteine + 0.194986 prot_Q9LY74 => 2-Methyl-6-phytylquinol + S-Adenosylmethionine in the chloroplast. S-adenosyl-L-methionine:2-methyl-6-phytyl-1,4-benzoquinol C3-methyltransferase (reversible) (EC 2.1.1.295), encoded by At3g63410. Rhea 37979, 37980; KEGG R07501; MetaNetX MNXR198492.
- 2-Methyl-6-phytylquinol + 0.625611 prot_Q94FY7 => delta-Tocopherol in the chloroplast. delta-tocopherol lyase (decyclizing) (EC 5.5.1.24), encoded by At4g32770. Rhea 37987, 37988; KEGG R07503; MetaNetX MNXR195590.
- delta-Tocopherol + 0.754851 prot_Q94FY7 => 2-Methyl-6-phytylquinol in the chloroplast. delta-tocopherol lyase (decyclizing) (reversible) (EC 5.5.1.24), encoded by At4g32770. Rhea 37987, 37988; KEGG R07503; MetaNetX MNXR195590.
- delta-Tocopherol + S-Adenosylmethionine + 352546 prot_Q9ZSK1 => H+, proton + beta-Tocopherol + Adenosylhomocysteine in the chloroplast. S-adenosyl-L-methionine:delta-tocopherol 5-O-methyltransferase (EC 2.1.1.95), encoded by At1g64970. Rhea 37991, 37992; KEGG R07504; MetaNetX MNXR188926. Imported from aragem model, gpr from Uniprot
- alpha-Ketoglutarate, 2-Oxoglutarate + 2 H+, proton + Isochorismate + 1056.57 prot_Q15KI9 => 2-Succinyl-5-enolpyruvyl-6-hydroxy-3-cyclohexene-1-carboxylate + CO2, carbon dioxide in the chloroplast. 2-succinyl-5-enolpyruvyl-6-hydroxy-3-cyclohexene-1-carboxylate synthase (EC 2.2.1.9), encoded by At1g68890/At1g68900. Rhea 25593, 25594; KEGG R08165; MetaNetX MNXR146404. Imported from aragem model, gpr from Uniprot
- 2-Succinyl-5-enolpyruvyl-6-hydroxy-3-cyclohexene-1-carboxylate + 0.316337 prot_Q15KI9 => Pyruvate + H+, proton + (1R,6R)-6-Hydroxy-2-succinylcyclohexa-2,4-diene-1-carboxylate in the chloroplast. 2-succinyl-6-hydroxy-2,4-cyclohexadiene-1-carboxylate synthase (EC 4.2.99.20), encoded by At1g68890/At1g68900. Rhea 25597, 25598; KEGG R08166; MetaNetX MNXR150168. Imported from aragem model, gpr from Uniprot
- H+, proton + 6-Geranylgeranyl-2,3-dimethylbenzene-1,4-diol + Adenosylhomocysteine + 0.136487 prot_Q9LY74 => 6-Geranylgeranyl-2-methylbenzene-1,4-diol + S-Adenosylmethionine in the chloroplast. S-adenosyl-L-methionine:6-geranylgeranyl-2-methylbenzene-1,4-diol C3-methyltransferase (reversible) (EC 2.1.1.295), encoded by At3g63410. Rhea 38007, 38008; KEGG R10710; MetaNetX MNXR114029.
- 6-Geranylgeranyl-2-methylbenzene-1,4-diol + S-Adenosylmethionine + 0.150496 prot_Q9LY74 => H+, proton + 6-Geranylgeranyl-2,3-dimethylbenzene-1,4-diol + Adenosylhomocysteine in the chloroplast. S-adenosyl-L-methionine:6-geranylgeranyl-2-methylbenzene-1,4-diol C3-methyltransferase (EC 2.1.1.295), encoded by At3g63410. Rhea 38007, 38008; KEGG R10710; MetaNetX MNXR114029.
- NADPH + H+, proton + 2-Phytyl-1,4-naphthoquinone + 1.78686 prot_Q8GXR9 => NADP+ + Demethylphylloquinol in the chloroplast. NADPH:demethylphylloquinone oxidoreductase (EC 1.6.5.12), encoded by At5g08740. Rhea 47744, 47745; KEGG R11061; MetaNetX MNXR114364.
- NADP+ + Demethylphylloquinol + 3.08091 prot_Q8GXR9 => NADPH + H+, proton + 2-Phytyl-1,4-naphthoquinone in the chloroplast. NADPH:demethylphylloquinone oxidoreductase (reversible) (EC 1.6.5.12), encoded by At5g08740. Rhea 47744, 47745; KEGG R11061; MetaNetX MNXR114364.
- gamma-Tocopherol + S-Adenosylmethionine + 35254.6 prot_Q9ZSK1 => H+, proton + alpha-Tocopherol + Adenosylhomocysteine in the chloroplast. S-adenosyl-L-methionine:gamma-tocopherol 5-O-methyltransferase (EC 2.1.1.95), encoded by At1g64970. Rhea 24012, 24013; KEGG R07236; MetaNetX MNXR146572. Imported from aragem model, gpr from Uniprot
- (1R,6R)-6-Hydroxy-2-succinylcyclohexa-2,4-diene-1-carboxylate + 0.433019 prot_Q15KI9 => H2O, water + 2-Succinylbenzoate in the chloroplast. (1R,6R)-6-hydroxy-2-succinylcyclohexa-2,4-diene-1-carboxylate hydrolyase (2-succinylbenzoate-forming) (EC 4.2.1.113), encoded by At1g68890/At1g68900. Rhea 10196, 10197; KEGG R04031; MetaNetX MNXR148517. Imported from aragem model, gpr from Uniprot
- 2,3-Dimethyl-5-phytylquinol + 0.506237 prot_Q94FY7 => gamma-Tocopherol in the chloroplast. gamma-tocopherol lyase (decyclizing) (EC 5.5.1.24), encoded by At4g32770. Rhea 37983, 37984; KEGG R07502; MetaNetX MNXR146509.
- gamma-Tocopherol + 0.677927 prot_Q94FY7 => 2,3-Dimethyl-5-phytylquinol in the chloroplast. gamma-tocopherol lyase (decyclizing) (reversible) (EC 5.5.1.24), encoded by At4g32770. Rhea 37983, 37984; KEGG R07502; MetaNetX MNXR146509.
- Geranylgeranyl_diphosphate + Homogentisate + 0.448643 prot_standard => Diphosphate, Pyrophosphate + 6-Geranylgeranyl-2-methylbenzene-1,4-diol + CO2, carbon dioxide in the chloroplast. geranylgeranyl-diphosphate:homogentisate geranylgeranyltransferase (EC 2.5.1.116), no gene assigned. Rhea 38003, 38004; KEGG R10708; MetaNetX MNXR114027. Imported from aragem model, gpr from Uniprot
- [PR010401] Phytyl_diphosphate + 2-Carboxy-1,4-naphthoquinone + 0.865382 prot_Q0WUA3 => Diphosphate, Pyrophosphate + 2-Phytyl-1,4-naphthoquinone + CO2, carbon dioxide in the chloroplast. phytyl-diphosphate:2-carboxy-1,4-naphthoquinone phytyltransferase (EC 2.5.1.130), encoded by At1g60600. Rhea 47740, 47741; KEGG R12255; MetaNetX MNXR121957. Evidence and GPR from Uniprot or BRENDA

Genes: At1g18870, At1g74710, At1g30520, At1g68890/At1g68900, At1g23360, At1g64970, At2g18950, At3g63410, At4g32770, At5g08740, At1g60600

Subsystem: Ubiquinone and other terpenoid-quinone biosynthesis